One subsystem of GCA_900106755.1 (dienerlab/2026_strain_course), a genome-scale metabolic model of an organism or community that the file does not name: 4 reactions and 5 genes.

reaction | equation | compartment | EC | gene rule | PMID
ATP phosphohydrolase (protein-secreting) | H2O + ATP -> H+ + ADP + Phosphate | cytosol | 7.1.2.2 | FNNN01000005_1_8 or FNNN01000012_1_62 or FNNN01000005_1_16 or FNNN01000031_1_43 | -
UDP-N-acetyl-D-glucosamine 2-epimerase | H2O + UDP-N-acetylglucosamine -> UDP + N-Acetyl-D-mannosamine | cytosol | 5.1.3.14 | - | -
UDP-N-acetyl-D-glucosamine 2-epimerase | UDP-N-acetylglucosamine <-> UDP-N-acetyl-D-mannosamine | cytosol | 5.1.3.14 | FNNN01000017_1_101 | -
N-acetyl-D-mannosamine N-acetylmannosaminohydrolase | H2O + UDP-N-acetyl-D-mannosamine -> UDP + N-Acetyl-D-mannosamine | cytosol | 5.1.3.14 | FNNN01000017_1_101 | -

Subsystem: poly(glycerol phosphate) wall teichoic acid biosynthesis